AGORA2 Salmonella enterica subsp enterica serovar Newport str CVM 35199: genome-scale metabolic model of Salmonella enterica subsp enterica serovar Newport str CVM 35199 (version 2.01)
AGORA2 reconstructs the metabolism of human-associated microbes: drafts from KBase/ModelSEED refined with the DEMETER pipeline (Heinken et al. 2023, PMID 36658342).

The model has 2366 reactions, 2143 metabolites and 1448 genes. Metabolites by compartment: cytosol 1721, extracellular space 211, periplasm 211.

Subsystems (reactions, genes):
- Transport, periplasmatic: 441, 0
- Exchange/demand reaction: 229, 112
- Glycerophospholipid metabolism: 203, 67
- Fatty acid synthesis: 131, 12
- Nucleotide interconversion: 84, 68
- Xenobiotics metabolism: 48, 41
- Arginine and proline metabolism: 46, 73
- Glycolysis/gluconeogenesis: 38, 63
- Cell wall biosynthesis: 38, 40
- Vitamin B12 metabolism: 36, 30
- Valine, leucine, and isoleucine metabolism: 34, 40
- Pyruvate metabolism: 34, 66
- Pentose phosphate pathway: 32, 52
- Reactions with no subsystem: 32, 22
- Pentose and glucuronate interconversions: 30, 52
- Lipopolysaccharide biosynthesis: 30, 33
- Methionine and cysteine metabolism: 29, 37
- Folate metabolism: 28, 31
- Fructose and mannose metabolism: 28, 59
- Ubiquinone and other terpenoid-quinone biosynthesis: 24, 19
- Starch and sucrose metabolism: 24, 27
- Tyrosine metabolism: 23, 35
- Citric acid cycle: 23, 41
- Pyrimidine synthesis: 23, 22
- Lysine metabolism: 22, 25
- Flavonoid, isoflavonoid, and polyphenol metabolism: 22, 21
- Fatty acid oxidation: 21, 21
- Phenylalanine metabolism: 21, 33
- Glycine, serine, alanine, and threonine metabolism: 20, 38
- Biotin metabolism: 19, 13
- Miscellaneous: 19, 31
- Aminosugar metabolism: 19, 32
- NAD metabolism: 19, 29
- Histidine metabolism: 19, 26
- Terpenoid backbone biosynthesis: 19, 18
- Peptide metabolism: 18, 9
- Purine catabolism: 17, 23
- Propanoate metabolism: 16, 37
- Pyrimidine catabolism: 16, 20
- Tryptophan metabolism: 16, 28
- Vitamin B2 metabolism: 15, 17
- Vitamin B6 metabolism: 14, 19
- Thiamine metabolism: 14, 20
- CoA synthesis: 13, 12
- Glyoxylate and dicarboxylate metabolism: 13, 34
- Glutathione metabolism: 13, 24
- Purine synthesis: 13, 14
- Glutamate metabolism: 12, 19
- Sulfur metabolism: 12, 20
- Alanine and aspartate metabolism: 12, 19
- Galactose metabolism: 12, 19
- Inositol phosphate metabolism: 12, 14
- Butanoate metabolism: 11, 11
- Drug metabolism: 11, 2
- Beta-alanine metabolism: 9, 17
- Ascorbate and aldarate metabolism: 9, 15
- Aminobenzoate degradation: 9, 11
- Heme synthesis: 9, 11
- Urea cycle: 8, 21
- Sphingolipid metabolism: 8, 7
- Others: 8, 11
- N-glycan degradation: 7, 8
- Plant polysaccharide degradation: 6, 4
- Nucleotide sugar metabolism: 6, 15
- Unassigned: 6, 18
- Methane metabolism: 5, 5
- Cholesterol metabolism: 5, 6
- O-glycan degradation: 5, 4
- Nucleotide salvage pathway: 4, 6
- Phenylpropanoid biosynthesis: 4, 2
- Squalene and cholesterol synthesis: 4, 7
- Geraniol degradation: 4, 9
- Nitrogen metabolism: 4, 4
- Vitamin A metabolism: 4, 10
- Zeatin biosynthesis: 3, 3
- Fluorobenzoate degradation: 3, 1
- Steroid metabolism: 3, 5
- Tetrahydrobiopterin metabolism: 3, 2
- Primary amine metabolism: 3, 3
- Bile acid metabolism: 3, 2
- Fatty acid biosynthesis: 3, 2
- Taurine and hypotaurine metabolism: 3, 8
- Selenoamino acid metabolism: 3, 5
- ROS detoxification: 3, 9
- Chlorocyclohexane and chlorobenzene degradation: 2, 1
- Toluene degradation: 2, 3
- Atrazine degradation: 2, 2
- Benzoate degradation: 2, 2
- Oxidative phosphorylation: 2, 4
- Biosynthesis of siderophore group nonribosomal peptides: 2, 3
- Nicotine degradation: 2, 2
- tRNA Charging: 2, 3
- Xylene degradation: 2, 1
- Histone phosphorylation: 2, 6
- Limonene and pinene degradation: 2, 3
- Naphthalene degradation: 2, 2
- CoA catabolism: 2, 3
- Carbon fixation pathways in prokaryotes: 1, 4
- alpha-Linolenic acid metabolism: 1, 1
- Glycine, serine and threonine metabolism: 1, 1
- Phosphonate and phosphinate metabolism: 1, 1
- Transport, extracellular: 1, 0
- C5-branched dibasic acid metabolism: 1, 2
- Inorganic ion metabolism: 1, 1
- Arachidonic acid metabolism: 1, 2
- Alkaloid synthesis: 1, 1
- D-Arginine and D-ornithine metabolism: 1, 2
- Oxalate metabolism: 1, 2
- Cyanoamino acid metabolism: 1, 3
- Aminophosphonate metabolism: 1, 2
- Lipoate metabolism: 1, 2
- Phosphatidylinositol phosphate metabolism: 1, 1
- Carbon fixation in photosynthetic organisms: 1, 1
- Isoquinoline alkaloid biosynthesis: 1, 1
- Bile acid synthesis: 1, 6